Fatty acid biosynthesis in Ligilactobacillus agilis
Subsystem of Lactobacillus agilis strain UMNLA2 (Tjmoutinho/Lactobacillus), a genome-scale metabolic model of Ligilactobacillus agilis. It holds 18 reactions and 5 genes.
The model file names no subsystems; reactions are grouped by the subsystem or pathway that their identifiers have in BiGG, VMH, KEGG or MetaCyc, so a group may be only a fragment of its pathway.

reaction | equation | compartment | EC | gene rule | PMID
Dodecanoyl-[acyl-carrier protein]:malonyl-CoA C-acyltransferase(decarboxylating, oxoacyl- and enoyl-reducing) | NADH + 2 H+ + (2E)-Dodecenoyl-[acp] → NAD + Dodecanoyl-ACP | cytosol | 1.3.1.9, 2.3.1.86 | 1601_._15_._peg_._1432 | -
dodecanoyl-[acyl-carrier-protein]:malonyl-[acyl-carrier-protein] C-acyltransferase (decarboxylating) | Dodecanoyl-ACP + Malonyl-acyl-carrierprotein- → CO2 + 3-oxotetradecanoyl-acp + ACP | cytosol | 2.3.1.179, 2.3.1.180, 2.3.1.41 | (1601_._15_._peg_._1097 or 1601_._15_._peg_._1442) and 1601_._15_._peg_._1438 | -
[Acyl-carrier-protein] acetyltransferase | CoA + H+ + hexadecanoyl-acp ⇌ Palmitoyl-CoA + ACP | cytosol | - | 1601_._15_._peg_._1440 | -
Malonyl-CoA:[acyl-carrier-protein] S-malonyltransferase | H+ + Malonyl-CoA + ACP ⇌ CoA + Malonyl-acyl-carrierprotein- | cytosol | 2.3.1.39, 2.3.1.85, 2.3.1.86 | 1601_._15_._peg_._1440 | -
butyryl-[acyl-carrier protein]:malonyl-[acyl-carrier-protein] C-acyltransferase (decarboxylating) | Butyryl-ACP + Malonyl-acyl-carrierprotein- → CO2 + 3-Oxohexanoyl-[acp] + ACP | cytosol | 2.3.1.179, 2.3.1.180, 2.3.1.41 | (1601_._15_._peg_._1097 or 1601_._15_._peg_._1442) and 1601_._15_._peg_._1438 | -
acetyl-CoA:[acyl-carrier-protein] S-acetyltransferase | Acetyl-CoA + ACP ⇌ CoA + Acetyl-ACP | cytosol | 2.3.1.179, 2.3.1.180, 2.3.1.38 | (1601_._15_._peg_._1097 or 1601_._15_._peg_._1442) and 1601_._15_._peg_._1438 | -
Acyl-[acyl-carrier-protein]:malonyl-[acyl-carrier-protein] C-acyltransferase (decarboxylating) | Malonyl-acyl-carrierprotein- + Acetyl-ACP → CO2 + Acetoacetyl-ACP + ACP | cytosol | 2.3.1.179, 2.3.1.180, 2.3.1.41 | (1601_._15_._peg_._1097 or 1601_._15_._peg_._1442) and 1601_._15_._peg_._1438 | -
hexanoyl-[acyl-carrier protein]:malonyl-[acyl-carrier-protein] C-acyltransferase (decarboxylating) | H+ + Hexanoyl-ACP + Malonyl-acyl-carrierprotein- → CO2 + 3-oxooctanoyl-acp + ACP | cytosol | 2.3.1.179, 2.3.1.180, 2.3.1.41 | (1601_._15_._peg_._1097 or 1601_._15_._peg_._1442) and 1601_._15_._peg_._1438 | -
Decanoyl-[acyl-carrier protein]:malonyl-[acyl-carrier-protein] C-acyltransferase (decarboxylating) | Decanoyl-ACP + Malonyl-acyl-carrierprotein- → CO2 + 3-oxododecanoyl-acp + ACP | cytosol | 2.3.1.179, 2.3.1.180, 2.3.1.41 | (1601_._15_._peg_._1097 or 1601_._15_._peg_._1442) and 1601_._15_._peg_._1438 | -
Tetradecanoyl-[acyl-carrier protein]:malonyl-[acyl-carrier-protein] C-acyltransferase (decarboxylating) | Myristoyl-ACP + Malonyl-acyl-carrierprotein- → CO2 + 3-oxohexadecanoyl-acp + ACP | cytosol | 2.3.1.179, 2.3.1.180, 2.3.1.41 | (1601_._15_._peg_._1097 or 1601_._15_._peg_._1442) and 1601_._15_._peg_._1438 | -
Octanoyl-[acyl-carrier protein]:malonyl-[acyl-carrier-protein] C-acyltransferase (decarboxylating) | Octanoyl-ACP + Malonyl-acyl-carrierprotein- → CO2 + 3-oxodecanoyl-acp + ACP | cytosol | 2.3.1.179, 2.3.1.180, 2.3.1.41 | (1601_._15_._peg_._1097 or 1601_._15_._peg_._1442) and 1601_._15_._peg_._1438 | -
Decanoyl-[acyl-carrier protein]:malonyl-CoA C-acyltransferase(decarboxylating, oxoacyl- and enoyl-reducing) | NADH + 2 H+ + (2E)-Decenoyl-[acp] → NAD + Decanoyl-ACP | cytosol | 1.3.1.9, 2.3.1.86 | 1601_._15_._peg_._1432 | -
Butyryl-[acyl-carrier protein]:malonyl-CoA C-acyltransferase(decarboxylating, oxoacyl- and enoyl-reducing) | NADH + 2 H+ + But-2-enoyl-[acyl-carrier protein] → NAD + Butyryl-ACP | cytosol | 1.3.1.9, 2.3.1.86 | 1601_._15_._peg_._1432 | -
rxn07579 | NADH + H+ + (2E)-Octadecenoyl-[acp] ⇌ NAD + Stearoyl-[acyl-carrier protein] | cytosol | 1.3.1.-, 1.3.1.9 | 1601_._15_._peg_._1432 | -
Octanoyl-[acyl-carrier protein]:malonyl-CoA C-acyltransferase(decarboxylating, oxoacyl- and enoyl-reducing) | NADH + H+ + (2E)-Octenoyl-[acp] → NAD + Octanoyl-ACP | cytosol | 1.3.1.9, 2.3.1.86 | 1601_._15_._peg_._1432 | -
Hexadecanoyl-[acyl-carrier protein]:malonyl-CoA C-acyltransferase(decarboxylating, oxoacyl- and enoyl-reducing) | NADH + H+ + (2E)-Hexadecenoyl-[acp] → NAD + hexadecanoyl-acp | cytosol | 1.3.1.9, 2.3.1.86 | 1601_._15_._peg_._1432 | -
Tetradecanoyl-[acyl-carrier protein]:malonyl-CoA C-acyltransferase(decarboxylating, oxoacyl- and enoyl-reducing) | NADH + 2 H+ + (2E)-Tetradecenoyl-[acp] → NAD + Myristoyl-ACP | cytosol | 1.3.1.9, 2.3.1.86 | 1601_._15_._peg_._1432 | -
Hexanoyl-[acyl-carrier protein]:malonyl-CoA C-acyltransferase(decarboxylating, oxoacyl- and enoyl-reducing) | NADH + H+ + (2E)-Hexenoyl-[acp] → NAD + Hexanoyl-ACP | cytosol | 1.3.1.9, 2.3.1.86 | 1601_._15_._peg_._1432 | -

Genes: 1601_._15_._peg_._1097, 1601_._15_._peg_._1442, 1601_._15_._peg_._1438, 1601_._15_._peg_._1432, 1601_._15_._peg_._1440